A KEGG organism pathway
Organism: Lactobacillus amylovorus GRL 1112 (Prokaryotes > Bacteria > Bacilli > Lactobacillus)
Projected from a reference pathway through KEGG orthologs, so not all of it need apply to this organism.

[Reaction sequence 1 (genes listed for only part of it)]
1) D-Glucose 1-phosphate => UDP-glucose. UTP + D-Glucose 1-phosphate <=> Diphosphate + UDP-glucose (R00289, EC 2.7.7.9). Catalysed by UTP--glucose-1-phosphate uridylyltransferase: LA2_03235, LA2_09485.
2) UDP-glucose => Amylose. Reaction R00292. No gene is listed for this step.
3) From the substrate of step 1: D-Glucose 1-phosphate => ADP-glucose. ATP + D-Glucose 1-phosphate <=> Diphosphate + ADP-glucose (R00948, EC 2.7.7.27). Catalysed by glucose-1-phosphate adenylyltransferase: glgC (LA2_03510), LA2_03515.
4) ADP-glucose => Amylose. ADP-glucose + Amylose <=> ADP + Amylose (R02421, EC 2.4.1.21). Catalysed by starch synthase: glgA (LA2_03520).
5) Amylose <=> Starch (R02110, EC 2.4.1.18). Catalysed by 1,4-alpha-glucan branching enzyme: LA2_03505.

[Reaction sequence 2]
1) Starch => D-Glucose 1-phosphate. Starch + Orthophosphate <=> Amylose + D-Glucose 1-phosphate (R02111, EC 2.4.1.1). Catalysed by glycogen phosphorylase: LA2_03525; pullulanase: LA2_02565.
2) D-Glucose 1-phosphate <=> D-Glucose 6-phosphate (R08639, EC 5.4.2.2). Catalysed by phosphoglucomutase: LA2_03535.

[Further reactions]
  beta-D-Glucose 1-phosphate <=> D-Glucose 6-phosphate (R11310, EC 5.4.2.6). Catalysed by beta-phosphoglucomutase: LA2_10265.
  D-Glucose 6-phosphate <=> D-Fructose 6-phosphate (R00771, EC 5.3.1.9). Catalysed by glucose-6-phosphate isomerase: pgi (LA2_03985).
  alpha,alpha'-Trehalose 6-phosphate => D-Glucose + D-Glucose 6-phosphate. H2O + alpha,alpha'-Trehalose 6-phosphate <=> D-Glucose + D-Glucose 6-phosphate (R00837, EC 3.2.1.122). Catalysed by maltose-6'-phosphate glucosidase: LA2_09470.
  alpha,alpha-Trehalose => alpha,alpha'-Trehalose 6-phosphate. alpha,alpha-Trehalose + Protein N(pi)-phospho-L-histidine <=> alpha,alpha'-Trehalose 6-phosphate + Protein histidine (R02780, EC 2.7.1.201). Catalysed by sugar PTS system EIIA component: LA2_03160.
  Cellobiose => 6-Phospho-beta-D-glucosyl-(1,4)-D-glucose. Protein N(pi)-phospho-L-histidine + Cellobiose <=> Protein histidine + 6-Phospho-beta-D-glucosyl-(1,4)-D-glucose (R11172, EC 2.7.1.205). Catalysed by cellobiose PTS system EIIA component: LA2_04605; cellobiose PTS system EIIB component: LA2_04600; cellobiose PTS system EIIC component: LA2_03200, celD (LA2_04615), LA2_04655, LA2_05140, LA2_05395, LA2_08970, LA2_09000, LA2_10420.
  6-Phospho-beta-D-glucosyl-(1,4)-D-glucose => D-Glucose 6-phosphate + D-Glucose. 6-Phospho-beta-D-glucosyl-(1,4)-D-glucose + H2O <=> D-Glucose + D-Glucose 6-phosphate (R00839, EC 3.2.1.86). Catalysed by 6-phospho-beta-glucosidase: LA2_03770, LA2_04590, LA2_04640, LA2_04660, LA2_08975.
  Starch <=> Dextrin + Maltose (R02112, EC 3.2.1.133). Catalysed by cyclomaltodextrinase / maltogenic alpha-amylase / neopullulanase: LA2_03530, LA2_10275.
  Maltose => D-Glucose. Maltose + H2O <=> 2 D-Glucose (R00028, EC 3.2.1.20). Catalysed by alpha-glucosidase: LA2_09990, LA2_10280.
  Maltose => D-Glucose + beta-D-Glucose 1-phosphate. Maltose + Orthophosphate <=> D-Glucose + beta-D-Glucose 1-phosphate (R01555, EC 2.4.1.8). Catalysed by maltose phosphorylase: LA2_10270.
  Maltose => Maltose 6'-phosphate. Protein N(pi)-phospho-L-histidine + Maltose <=> Protein histidine + Maltose 6'-phosphate (R04111, EC 2.7.1.208). Catalysed by alpha-glucoside PTS system EIICB component: LA2_03145; sugar PTS system EIIA component: LA2_03160.
  Maltose 6'-phosphate => D-Glucose + D-Glucose 6-phosphate. H2O + Maltose 6'-phosphate <=> D-Glucose + D-Glucose 6-phosphate (R00838, EC 3.2.1.122). Catalysed by maltose-6'-phosphate glucosidase: LA2_09470.
  Cyclomaltodextrin => Maltodextrin. Cyclomaltodextrin + H2O <=> Maltodextrin (R03122, EC 3.2.1.54). Catalysed by cyclomaltodextrinase / maltogenic alpha-amylase / neopullulanase: LA2_03530, LA2_10275.
  Maltodextrin => Maltose. Maltodextrin + H2O <=> Maltose (R11262, EC 3.2.1.133). Catalysed by cyclomaltodextrinase / maltogenic alpha-amylase / neopullulanase: LA2_03530, LA2_10275.
  Sucrose => D-Glucose + D-Fructose. Sucrose + H2O <=> D-Fructose + D-Glucose (R00801, EC 3.2.1.20, 3.2.1.26). Catalysed by alpha-glucosidase: LA2_09990, LA2_10280; beta-fructofuranosidase: LA2_02065.
  D-Fructose => D-Fructose 6-phosphate. ATP + D-Fructose <=> ADP + D-Fructose 6-phosphate (R00760, EC 2.7.1.4). Catalysed by fructokinase: LA2_00075.
  Sucrose <=> D-Fructose + D-Glucose 1-phosphate. Sucrose + Orthophosphate <=> D-Fructose + D-Glucose 1-phosphate (R00803, EC 2.4.1.7). Catalysed by sucrose phosphorylase: LA2_08275.
  Sucrose => Sucrose 6-phosphate. Sucrose + Protein N(pi)-phospho-L-histidine <=> Sucrose 6-phosphate + Protein histidine (R00811, EC 2.7.1.211). Catalysed by sucrose PTS system EIIBCA or EIIBC component: LA2_02070.
  Sucrose 6-phosphate => D-Fructose + D-Glucose 6-phosphate. Sucrose 6-phosphate + H2O <=> D-Fructose + D-Glucose 6-phosphate (R03921, EC 3.2.1.26). Catalysed by beta-fructofuranosidase: LA2_02065.

This pathway is Starch and sucrose metabolism - Lactobacillus amylovorus GRL 1112.
KEGG pathway lam00500
Class: Metabolism > Carbohydrate metabolism

[Modules complete in this genome]
  Glycogen biosynthesis, glucose-1P => glycogen/starch (M00854)
